Pentose and glucuronate interconversions in Helicobacter pylori (strain ATCC 700392 / 26695)
Subsystem of Path2Models BMID000000140733, a genome-scale metabolic model of Helicobacter pylori (strain ATCC 700392 / 26695). It holds 2 reactions and 2 genes.
The model assigns no subsystems; reactions are grouped by the KEGG pathway of their KEGG reaction, so a group may be only a fragment of its pathway. Arrows are two-way because the pipeline did not curate directions.

1. D-Ribulose-5-phosphate 3-epimerase (MNXR4653_i), EC 5.1.3.1
   D-xylulose 5-phosphate(2-) ⇌ D-ribulose 5-phosphate(2-)  (intracellular)
   Genes: HP1386

2. UTP:alpha-D-glucose-1-phosphate uridylyltransferase (MNXR37123_i), EC 2.7.7.9
   H(+) + diphosphate(3-) + UDP-D-glucose(2-) ⇌ H(+) + UTP (3-) + alpha-D-glucose 1-phosphate(2-)  (intracellular)
   Genes: HP0646

Genes: HP1386, HP0646